Biosynthesis of amino acids - Blautia hydrogenotrophica
KEGG pathway bhv01230
Organism: Blautia hydrogenotrophica (Prokaryotes > Bacteria > Clostridia > Blautia)
Derived from the reference map by orthology, which does not show that the pathway is active here.
Class: Pathway map

This map presents a modular architecture of the biosynthesis pathways of twenty amino acids, which may be viewed as consisting of the core part and its extensions. The core part is the KEGG module for conversion of three-carbon compounds from glyceraldehyde-3P to pyruvate, together with the pathways around serine and glycine. This KEGG module is the most conserved one in the KEGG MODULE database and is found in almost all the completely sequenced genomes. The extensions are the pathways containing the reaction modules RM001, RM033, RM032, and RM002 for biosynthesis of branched-chain amino acids (left) and basic amino acids (bottom), and the pathways for biosynthesis of histidine and aromatic amino acids (top right). It is interesting to note that the so-called essential amino acids that cannot be synthesized in human and other organisms generally appear in these extensions. Furthermore, the bottom extension of basic amino acids appears to be most divergent containing multiple pathways for lysine biosynthesis and multiple gene sets for arginine biosynthesis.

## Valine/isoleucine biosynthesis, pyruvate => valine / 2-oxobutanoate => isoleucine (module M00019, complete in this genome)
1. Pyruvate => (S)-2-Acetolactate. (S)-2-Acetolactate + CO2 <=> 2 Pyruvate (R00226, EC 2.2.1.6). Catalysed by acetolactate synthase I/II/III large subunit: ilvB1 (BLHYD_18740); acetolactate synthase I/III small subunit: ilvH (BLHYD_21800).
2. (S)-2-Acetolactate <=> 3-Hydroxy-3-methyl-2-oxobutanoic acid (R05071, EC 1.1.1.86). Catalysed by ketol-acid reductoisomerase: ilvC (BLHYD_21790).
3. 3-Hydroxy-3-methyl-2-oxobutanoic acid => (R)-2,3-Dihydroxy-3-methylbutanoate. (R)-2,3-Dihydroxy-3-methylbutanoate + NADP+ <=> 3-Hydroxy-3-methyl-2-oxobutanoic acid + NADPH + H+ (R04440, EC 1.1.1.86). Catalysed by ketol-acid reductoisomerase: ilvC.
  Alternative to steps 2-3: (S)-2-Acetolactate => (R)-2,3-Dihydroxy-3-methylbutanoate. (R)-2,3-Dihydroxy-3-methylbutanoate + NADP+ <=> (S)-2-Acetolactate + NADPH + H+ (R04439, EC 1.1.1.86). Catalysed by ketol-acid reductoisomerase: ilvC.
4. (R)-2,3-Dihydroxy-3-methylbutanoate => 3-Methyl-2-oxobutanoic acid. (R)-2,3-Dihydroxy-3-methylbutanoate <=> 3-Methyl-2-oxobutanoic acid + H2O (R04441, EC 4.2.1.9). Catalysed by dihydroxy-acid dehydratase: ilvD_1 (BLHYD_07930), ilvD_2 (BLHYD_18750).
5. 3-Methyl-2-oxobutanoic acid <=> L-Valine. L-Valine + 2-Oxoglutarate <=> 3-Methyl-2-oxobutanoic acid + L-Glutamate (R01214, EC 2.6.1.42). Catalysed by branched-chain amino acid aminotransferase: ilvE_1 (BLHYD_05180), ilvE_2 (BLHYD_17410).
6. New starting compound: 2-Oxobutanoate => (S)-2-Aceto-2-hydroxybutanoate. Pyruvate + 2-Oxobutanoate <=> (S)-2-Aceto-2-hydroxybutanoate + CO2 (R08648, EC 2.2.1.6). Catalysed by acetolactate synthase I/II/III large subunit: ilvB1; acetolactate synthase I/III small subunit: ilvH.
7. (S)-2-Aceto-2-hydroxybutanoate <=> (R)-3-Hydroxy-3-methyl-2-oxopentanoate (R05069, EC 1.1.1.86). Catalysed by ketol-acid reductoisomerase: ilvC.
8. (R)-3-Hydroxy-3-methyl-2-oxopentanoate => (R)-2,3-Dihydroxy-3-methylpentanoate. (R)-2,3-Dihydroxy-3-methylpentanoate + NADP+ <=> (R)-3-Hydroxy-3-methyl-2-oxopentanoate + NADPH + H+ (R05068, EC 1.1.1.86). Catalysed by ketol-acid reductoisomerase: ilvC.
9. (R)-2,3-Dihydroxy-3-methylpentanoate => (S)-3-Methyl-2-oxopentanoic acid. (R)-2,3-Dihydroxy-3-methylpentanoate <=> (S)-3-Methyl-2-oxopentanoic acid + H2O (R05070, EC 4.2.1.9). Catalysed by dihydroxy-acid dehydratase: ilvD_1, ilvD_2.
10. (S)-3-Methyl-2-oxopentanoic acid <=> L-Isoleucine. L-Isoleucine + 2-Oxoglutarate <=> (S)-3-Methyl-2-oxopentanoic acid + L-Glutamate (R02199, EC 2.6.1.42). Catalysed by branched-chain amino acid aminotransferase: ilvE_1, ilvE_2.

## Lysine biosynthesis, DAP aminotransferase pathway, aspartate => lysine (module M00527, complete in this genome)
1. L-Aspartate => 4-Phospho-L-aspartate. ATP + L-Aspartate <=> ADP + 4-Phospho-L-aspartate (R00480, EC 2.7.2.4). Catalysed by aspartate kinase: yclM (BLHYD_08150).
2. 4-Phospho-L-aspartate => L-Aspartate 4-semialdehyde. L-Aspartate 4-semialdehyde + Orthophosphate + NADP+ <=> 4-Phospho-L-aspartate + NADPH + H+ (R02291, EC 1.2.1.11). Catalysed by aspartate-semialdehyde dehydrogenase: asd2 (BLHYD_17720).
3. L-Aspartate 4-semialdehyde => (2S,4S)-4-Hydroxy-2,3,4,5-tetrahydrodipicolinate. L-Aspartate 4-semialdehyde + Pyruvate <=> (2S,4S)-4-Hydroxy-2,3,4,5-tetrahydrodipicolinate + H2O (R10147, EC 4.3.3.7). Catalysed by 4-hydroxy-tetrahydrodipicolinate synthase: dapA_1 (BLHYD_01950), dapA_2 (BLHYD_03400), nanA_1 (BLHYD_07910), dapA_4 (BLHYD_11520), dapA_5 (BLHYD_13660), dapA_6 (BLHYD_13730).
4. (2S,4S)-4-Hydroxy-2,3,4,5-tetrahydrodipicolinate => 2,3,4,5-Tetrahydrodipicolinate. 2,3,4,5-Tetrahydrodipicolinate + NAD+ + H2O <=> (2S,4S)-4-Hydroxy-2,3,4,5-tetrahydrodipicolinate + NADH + H+ (R04198, EC 1.17.1.8). Catalysed by 4-hydroxy-tetrahydrodipicolinate reductase: dapB (BLHYD_03410). Alternatively: 2,3,4,5-Tetrahydrodipicolinate + NADP+ + H2O <=> (2S,4S)-4-Hydroxy-2,3,4,5-tetrahydrodipicolinate + NADPH + H+ (R04199, EC 1.17.1.8). Catalysed by 4-hydroxy-tetrahydrodipicolinate reductase: dapB.
5. 2,3,4,5-Tetrahydrodipicolinate => LL-2,6-Diaminoheptanedioate. LL-2,6-Diaminoheptanedioate + 2-Oxoglutarate <=> 2,3,4,5-Tetrahydrodipicolinate + L-Glutamate + H2O (R07613, EC 2.6.1.83). Catalysed by LL-diaminopimelate aminotransferase: dapL (BLHYD_13170).
6. LL-2,6-Diaminoheptanedioate <=> meso-2,6-Diaminoheptanedioate (R02735, EC 5.1.1.7). Catalysed by diaminopimelate epimerase: BLHYD_03480, dapF (BLHYD_28560).
7. meso-2,6-Diaminoheptanedioate => L-Lysine. meso-2,6-Diaminoheptanedioate <=> L-Lysine + CO2 (R00451, EC 4.1.1.20). Catalysed by diaminopimelate decarboxylase: lysA (BLHYD_14580), btrK (BLHYD_18990).

## Ornithine biosynthesis, glutamate => ornithine (module M00028, complete in this genome)
1. L-Glutamate => N-Acetyl-L-glutamate. Acetyl-CoA + L-Glutamate <=> CoA + N-Acetyl-L-glutamate (R00259, EC 2.3.1.1). Catalysed by glutamate N-acetyltransferase / amino-acid N-acetyltransferase: argJ (BLHYD_29360).
2. N-Acetyl-L-glutamate => N-Acetyl-L-glutamate 5-phosphate. ATP + N-Acetyl-L-glutamate <=> ADP + N-Acetyl-L-glutamate 5-phosphate (R02649, EC 2.7.2.8). Catalysed by acetylglutamate kinase: argB (BLHYD_29350).
3. N-Acetyl-L-glutamate 5-phosphate => N-Acetyl-L-glutamate 5-semialdehyde. N-Acetyl-L-glutamate 5-semialdehyde + Orthophosphate + NADP+ <=> N-Acetyl-L-glutamate 5-phosphate + NADPH + H+ (R03443, EC 1.2.1.38). Catalysed by N-acetyl-gamma-glutamyl-phosphate reductase: argC (BLHYD_29370).
4. N-Acetyl-L-glutamate 5-semialdehyde => N-Acetylornithine. N-Acetylornithine + 2-Oxoglutarate <=> N-Acetyl-L-glutamate 5-semialdehyde + L-Glutamate (R02283, EC 2.6.1.11). Catalysed by acetylornithine/N-succinyldiaminopimelate aminotransferase: argD_2 (BLHYD_29340).
5. N-Acetylornithine => L-Ornithine. N-Acetylornithine + H2O <=> Acetate + L-Ornithine (R00669, EC 3.5.1.16). Catalysed by acetylornithine deacetylase: argE (BLHYD_03680). Alternatively: N-Acetylornithine + L-Glutamate <=> L-Ornithine + N-Acetyl-L-glutamate (R02282, EC 2.3.1.35). Catalysed by glutamate N-acetyltransferase / amino-acid N-acetyltransferase: argJ.

## Glycolysis, core module involving three-carbon compounds (module M00002, complete in this genome)
1. Glycerone phosphate <=> D-Glyceraldehyde 3-phosphate. D-Glyceraldehyde 3-phosphate <=> Glycerone phosphate (R01015, EC 5.3.1.1). Catalysed by triosephosphate isomerase (TIM): tpiA_1 (BLHYD_20430), tpiA_2 (BLHYD_28970).
2. D-Glyceraldehyde 3-phosphate <=> 3-Phospho-D-glyceroyl phosphate. D-Glyceraldehyde 3-phosphate + Orthophosphate + NAD+ <=> 3-Phospho-D-glyceroyl phosphate + NADH + H+ (R01061, EC 1.2.1.12). Catalysed by glyceraldehyde 3-phosphate dehydrogenase (phosphorylating): gap (BLHYD_20450).
3. 3-Phospho-D-glyceroyl phosphate <=> 3-Phospho-D-glycerate. ATP + 3-Phospho-D-glycerate <=> ADP + 3-Phospho-D-glyceroyl phosphate (R01512, EC 2.7.2.3). Catalysed by phosphoglycerate kinase: pgk (BLHYD_20440).
4. 3-Phospho-D-glycerate <=> 2-Phospho-D-glycerate. 2-Phospho-D-glycerate <=> 3-Phospho-D-glycerate (R01518, EC 5.4.2.12). Catalysed by 2,3-bisphosphoglycerate-independent phosphoglycerate mutase: gpmI (BLHYD_20370); 2,3-bisphosphoglycerate-independent phosphoglycerate mutase: apgM (BLHYD_03520).
5. 2-Phospho-D-glycerate <=> Phosphoenolpyruvate. 2-Phospho-D-glycerate <=> Phosphoenolpyruvate + H2O (R00658, EC 4.2.1.11). Catalysed by enolase 1/2/3: eno_1 (BLHYD_03570), eno_2 (BLHYD_23380).
6. Phosphoenolpyruvate => Pyruvate. ATP + Pyruvate <=> ADP + Phosphoenolpyruvate (R00200, EC 2.7.1.40). Catalysed by pyruvate kinase: pyk (BLHYD_14570).

## Pentose phosphate pathway, non-oxidative phase, fructose-6P => ribose-5P (module M00007, complete in this genome)
1. D-Fructose 6-phosphate + D-Glyceraldehyde 3-phosphate <=> D-Erythrose 4-phosphate + D-Xylulose 5-phosphate (R01067, EC 2.2.1.1). Catalysed by transketolase: aptA_1 (BLHYD_08750), aptB_1 (BLHYD_08760), aptA_2 (BLHYD_09660), aptB_2 (BLHYD_09670), aptB_3 (BLHYD_27500), aptA_3 (BLHYD_27510), aptB_4 (BLHYD_30450), aptA_4 (BLHYD_30460).
2. D-Erythrose 4-phosphate + D-Fructose 6-phosphate <=> Sedoheptulose 7-phosphate + D-Glyceraldehyde 3-phosphate. Sedoheptulose 7-phosphate + D-Glyceraldehyde 3-phosphate <=> D-Erythrose 4-phosphate + D-Fructose 6-phosphate (R08575, EC 2.2.1.2). Catalysed by transaldolase: tal (BLHYD_30470).
3. Sedoheptulose 7-phosphate + D-Glyceraldehyde 3-phosphate <=> D-Ribose 5-phosphate + D-Xylulose 5-phosphate (R01641, EC 2.2.1.1). Catalysed by transketolase: aptA_1, aptB_1, aptA_2, aptB_2, aptB_3, aptA_3, aptB_4, aptA_4.
4. D-Xylulose 5-phosphate <=> D-Ribulose 5-phosphate. D-Ribulose 5-phosphate <=> D-Xylulose 5-phosphate (R01529, EC 5.1.3.1). Catalysed by ribulose-phosphate 3-epimerase: rpe (BLHYD_27910).
5. D-Ribulose 5-phosphate <=> D-Ribose 5-phosphate. D-Ribose 5-phosphate <=> D-Ribulose 5-phosphate (R01056, EC 5.3.1.6). Catalysed by ribose 5-phosphate isomerase B: ywlF (BLHYD_07970).

## Phenylalanine biosynthesis, chorismate => phenylpyruvate => phenylalanine (module M00024, complete in this genome)
1. Chorismate <=> Prephenate (R01715, EC 5.4.99.5). Catalysed by chorismate mutase: BLHYD_03500; chorismate mutase / prephenate dehydratase: pheA (BLHYD_08630).
2. Prephenate => Phenylpyruvate. Prephenate <=> Phenylpyruvate + H2O + CO2 (R01373, EC 4.2.1.51). Catalysed by chorismate mutase / prephenate dehydratase: pheA.
3. Phenylpyruvate => L-Phenylalanine. L-Phenylalanine + 2-Oxoglutarate <=> Phenylpyruvate + L-Glutamate (R00694, EC 2.6.1.1, 2.6.1.57, 2.6.1.9). Catalysed by aspartate aminotransferase: dapX (BLHYD_02000), BLHYD_10140, BLHYD_26900; histidinol-phosphate aminotransferase: hisC_1 (BLHYD_03970), hisC_3 (BLHYD_30640); aromatic-amino-acid transaminase: hisC_2 (BLHYD_07490); aspartate aminotransferase: aspC_1 (BLHYD_03340).

## Tyrosine biosynthesis, chorismate => HPP => tyrosine (module M00025, complete in this genome)
1. Chorismate => Prephenate. Reaction R01715 (BLHYD_03500, pheA), as in step 1 of module M00024.
2. Prephenate => 3-(4-Hydroxyphenyl)pyruvate. Prephenate + NAD+ <=> 3-(4-Hydroxyphenyl)pyruvate + CO2 + NADH + H+ (R01728, EC 1.3.1.12). Catalysed by prephenate dehydrogenase: tyrC_1 (BLHYD_08590), tyrC_2 (BLHYD_21310).
3. 3-(4-Hydroxyphenyl)pyruvate => L-Tyrosine. L-Tyrosine + 2-Oxoglutarate <=> 3-(4-Hydroxyphenyl)pyruvate + L-Glutamate (R00734, EC 2.6.1.1, 2.6.1.57, 2.6.1.9). Catalysed by aspartate aminotransferase: dapX, BLHYD_10140, BLHYD_26900; histidinol-phosphate aminotransferase: hisC_1, hisC_3; aromatic-amino-acid transaminase: hisC_2; aspartate aminotransferase: aspC_1.

## Citrate cycle, first carbon oxidation, oxaloacetate => 2-oxoglutarate (module M00010, complete in this genome)
1. Oxaloacetate + Acetyl-CoA => Citrate. Citrate + CoA <=> Acetyl-CoA + H2O + Oxaloacetate (R00351, EC 2.3.3.1, 2.3.3.5). Catalysed by citrate synthase: citA (BLHYD_12970), prpC1 (BLHYD_19100).
2. Citrate => Isocitrate. Citrate <=> cis-Aconitate + H2O (R01325, EC 4.2.1.3). Catalysed by aconitate hydratase: leuC (BLHYD_03180). Then: Isocitrate <=> cis-Aconitate + H2O (R01900, EC 4.2.1.3). Catalysed by aconitate hydratase: leuC. Alternatively: Citrate <=> Isocitrate (R01324, EC 4.2.1.3). Catalysed by aconitate hydratase: leuC.
3. Isocitrate => 2-Oxoglutarate. Isocitrate + NADP+ <=> Oxalosuccinate + NADPH + H+ (R01899, EC 1.1.1.42). Catalysed by isocitrate dehydrogenase: icd (BLHYD_15670). Then: Oxalosuccinate <=> 2-Oxoglutarate + CO2 (R00268, EC 1.1.1.42). Catalysed by isocitrate dehydrogenase: icd. Alternatively: Isocitrate + NADP+ <=> 2-Oxoglutarate + CO2 + NADPH + H+ (R00267, EC 1.1.1.42). Catalysed by isocitrate dehydrogenase: icd.

## Proline biosynthesis, glutamate => proline (module M00015, complete in this genome)
1. L-Glutamate => L-Glutamyl 5-phosphate. ATP + L-Glutamate <=> ADP + L-Glutamyl 5-phosphate (R00239, EC 2.7.2.11). Catalysed by glutamate 5-kinase: proB_1 (BLHYD_09610), proB_2 (BLHYD_16080).
2. L-Glutamyl 5-phosphate => L-Glutamate 5-semialdehyde. L-Glutamate 5-semialdehyde + Orthophosphate + NADP+ <=> L-Glutamyl 5-phosphate + NADPH + H+ (R03313, EC 1.2.1.41). Catalysed by glutamate-5-semialdehyde dehydrogenase: proA (BLHYD_16110).
3. L-Glutamate 5-semialdehyde => (S)-1-Pyrroline-5-carboxylate. L-Glutamate 5-semialdehyde <=> (S)-1-Pyrroline-5-carboxylate + H2O (R03314). Non-enzymatic.
4. (S)-1-Pyrroline-5-carboxylate => L-Proline. L-Proline + NADP+ <=> (S)-1-Pyrroline-5-carboxylate + NADPH + H+ (R01251, EC 1.5.1.2). Catalysed by pyrroline-5-carboxylate reductase: proC (BLHYD_04500).

## Arginine biosynthesis, ornithine => arginine (module M00844, complete in this genome)
1. Carbamoyl phosphate + L-Ornithine => L-Citrulline. Carbamoyl phosphate + L-Ornithine <=> Orthophosphate + L-Citrulline (R01398, EC 2.1.3.3). Catalysed by ornithine carbamoyltransferase: argF (BLHYD_00600).
2. L-Citrulline + L-Aspartate => N-(L-Arginino)succinate. ATP + L-Citrulline + L-Aspartate <=> AMP + Diphosphate + N-(L-Arginino)succinate (R01954, EC 6.3.4.5). Catalysed by argininosuccinate synthase: argG (BLHYD_29380).
3. N-(L-Arginino)succinate => L-Arginine + Fumarate. N-(L-Arginino)succinate <=> Fumarate + L-Arginine (R01086, EC 4.3.2.1). Catalysed by argininosuccinate lyase: argH (BLHYD_17730).

## Cysteine biosynthesis, serine => cysteine (module M00021, complete in this genome)
1. L-Serine => O-Acetyl-L-serine. L-Serine + Acetyl-CoA <=> O-Acetyl-L-serine + CoA (R00586, EC 2.3.1.30). Catalysed by serine O-acetyltransferase: BLHYD_08820.
2. O-Acetyl-L-serine + Hydrogen sulfide => L-Cysteine. O-Acetyl-L-serine + Hydrogen sulfide <=> L-Cysteine + Acetate (R00897, EC 2.5.1.47). Catalysed by cysteine synthase: cysK_1 (BLHYD_08810), cysK_2 (BLHYD_15980), cysK_3 (BLHYD_21020).

## Lysine biosynthesis, succinyl-DAP pathway, aspartate => lysine (module M00016, partly present)
1. L-Aspartate => 4-Phospho-L-aspartate. Reaction R00480 (yclM), as in step 1 of module M00527.
2. 4-Phospho-L-aspartate => L-Aspartate 4-semialdehyde. Reaction R02291 (asd2), as in step 2 of module M00527.
3. L-Aspartate 4-semialdehyde => (2S,4S)-4-Hydroxy-2,3,4,5-tetrahydrodipicolinate. Reaction R10147 (dapA_1, dapA_2, nanA_1, dapA_4, dapA_5, dapA_6), as in step 3 of module M00527.
4. (2S,4S)-4-Hydroxy-2,3,4,5-tetrahydrodipicolinate => 2,3,4,5-Tetrahydrodipicolinate. Reaction R04198 (dapB), as in step 4 of module M00527. Alternatively: Reaction R04199 (dapB), as in step 4 of module M00527.
5. 2,3,4,5-Tetrahydrodipicolinate => N-Succinyl-2-L-amino-6-oxoheptanedioate. Reaction R04365. No gene is listed for this step.
6. N-Succinyl-2-L-amino-6-oxoheptanedioate => N-Succinyl-LL-2,6-diaminoheptanedioate. N-Succinyl-LL-2,6-diaminoheptanedioate + 2-Oxoglutarate <=> N-Succinyl-2-L-amino-6-oxoheptanedioate + L-Glutamate (R04475, EC 2.6.1.17). Catalysed by acetylornithine/N-succinyldiaminopimelate aminotransferase: argD_2.
7. N-Succinyl-LL-2,6-diaminoheptanedioate => LL-2,6-Diaminoheptanedioate. N-Succinyl-LL-2,6-diaminoheptanedioate + H2O <=> Succinate + LL-2,6-Diaminoheptanedioate (R02734, EC 3.5.1.18). Catalysed by succinyl-diaminopimelate desuccinylase: ylmB_1 (BLHYD_10090).
8. LL-2,6-Diaminoheptanedioate => meso-2,6-Diaminoheptanedioate. Reaction R02735 (BLHYD_03480, dapF), as in step 6 of module M00527.
9. meso-2,6-Diaminoheptanedioate => L-Lysine. Reaction R00451 (lysA, btrK), as in step 7 of module M00527.

## Shikimate pathway, phosphoenolpyruvate + erythrose-4P => chorismate (module M00022, partly present)
1. Phosphoenolpyruvate + D-Erythrose 4-phosphate => 2-Dehydro-3-deoxy-D-arabino-heptonate 7-phosphate. Phosphoenolpyruvate + D-Erythrose 4-phosphate + H2O <=> 2-Dehydro-3-deoxy-D-arabino-heptonate 7-phosphate + Orthophosphate (R01826, EC 2.5.1.54). Catalysed by 3-deoxy-7-phosphoheptulonate synthase: aroG (BLHYD_08490); 3-deoxy-7-phosphoheptulonate synthase: aroF (BLHYD_08580).
2. 2-Dehydro-3-deoxy-D-arabino-heptonate 7-phosphate => 3-Dehydroquinate. 2-Dehydro-3-deoxy-D-arabino-heptonate 7-phosphate <=> 3-Dehydroquinate + Orthophosphate (R03083, EC 4.2.3.4). Catalysed by 3-dehydroquinate synthase: aroB (BLHYD_08600).
3. 3-Dehydroquinate => 3-Dehydroshikimate. 3-Dehydroquinate <=> 3-Dehydroshikimate + H2O (R03084, EC 4.2.1.10). Catalysed by 3-dehydroquinate dehydratase I: aroD (BLHYD_24120).
4. 3-Dehydroshikimate => Shikimate. Reaction R02413. No gene is listed for this step.
5. Shikimate => Shikimate 3-phosphate. ATP + Shikimate <=> ADP + Shikimate 3-phosphate (R02412, EC 2.7.1.71). Catalysed by shikimate kinase: aroK (BLHYD_00110), aroL (BLHYD_12990).
6. Shikimate 3-phosphate => 5-O-(1-Carboxyvinyl)-3-phosphoshikimate. Phosphoenolpyruvate + Shikimate 3-phosphate <=> Orthophosphate + 5-O-(1-Carboxyvinyl)-3-phosphoshikimate (R03460, EC 2.5.1.19). Catalysed by 3-phosphoshikimate 1-carboxyvinyltransferase: aroA (BLHYD_08610).
7. 5-O-(1-Carboxyvinyl)-3-phosphoshikimate => Chorismate. 5-O-(1-Carboxyvinyl)-3-phosphoshikimate <=> Chorismate + Orthophosphate (R01714, EC 4.2.3.5). Catalysed by chorismate synthase: aroC (BLHYD_08620).

## Tryptophan biosynthesis, chorismate => tryptophan (module M00023, partly present)
1. Chorismate => Anthranilate. Chorismate + Ammonia <=> Anthranilate + Pyruvate + H2O (R00985, EC 4.1.3.27). Catalysed by anthranilate synthase component I: trpE (BLHYD_29160). Alternatively: Chorismate + L-Glutamine <=> Anthranilate + Pyruvate + L-Glutamate (R00986, EC 4.1.3.27). Catalysed by anthranilate synthase component I: trpE.
2. Anthranilate => N-(5-Phospho-D-ribosyl)anthranilate. N-(5-Phospho-D-ribosyl)anthranilate + Diphosphate <=> Anthranilate + 5-Phospho-alpha-D-ribose 1-diphosphate (R01073, EC 2.4.2.18). Catalysed by anthranilate phosphoribosyltransferase: trpD (BLHYD_29140).
3. N-(5-Phospho-D-ribosyl)anthranilate <=> 1-(2-Carboxyphenylamino)-1-deoxy-D-ribulose 5-phosphate (R03509, EC 5.3.1.24). Catalysed by phosphoribosylanthranilate isomerase: trpF (BLHYD_29120).
4. 1-(2-Carboxyphenylamino)-1-deoxy-D-ribulose 5-phosphate => Indoleglycerol phosphate. 1-(2-Carboxyphenylamino)-1-deoxy-D-ribulose 5-phosphate <=> Indoleglycerol phosphate + CO2 + H2O (R03508, EC 4.1.1.48). Catalysed by indole-3-glycerol phosphate synthase: trpC (BLHYD_29130).
5. Indoleglycerol phosphate => L-Tryptophan. L-Serine + Indoleglycerol phosphate <=> L-Tryptophan + D-Glyceraldehyde 3-phosphate + H2O (R02722, EC 4.2.1.20). Catalysed by tryptophan synthase alpha chain: trpA (BLHYD_29100); tryptophan synthase beta chain: trpB (BLHYD_29110).

## Histidine biosynthesis, PRPP => histidine (module M00026, partly present)
1. 5-Phospho-alpha-D-ribose 1-diphosphate => 1-(5-Phospho-D-ribosyl)-ATP. 1-(5-Phospho-D-ribosyl)-ATP + Diphosphate <=> ATP + 5-Phospho-alpha-D-ribose 1-diphosphate (R01071, EC 2.4.2.17). Catalysed by ATP phosphoribosyltransferase: hisG (BLHYD_16790); ATP phosphoribosyltransferase regulatory subunit: hisZ (BLHYD_16800).
2. 1-(5-Phospho-D-ribosyl)-ATP => Phosphoribosyl-AMP. Reaction R04035. No gene is listed for this step.
3. Phosphoribosyl-AMP => 5-(5-Phospho-D-ribosylaminoformimino)-1-(5-phosphoribosyl)-imidazole-4-carboxamide. Reaction R04037. No gene is listed for this step.
4. 5-(5-Phospho-D-ribosylaminoformimino)-1-(5-phosphoribosyl)-imidazole-4-carboxamide <=> N-(5'-Phospho-D-1'-ribulosylformimino)-5-amino-1-(5''-phospho-D-ribosyl)-4-imidazolecarboxamide (R04640, EC 5.3.1.16). Catalysed by phosphoribosylformimino-5-aminoimidazole carboxamide ribotide isomerase: hisF_1 (BLHYD_03430).
5. N-(5'-Phospho-D-1'-ribulosylformimino)-5-amino-1-(5''-phospho-D-ribosyl)-4-imidazolecarboxamide => D-erythro-1-(Imidazol-4-yl)glycerol 3-phosphate. N-(5'-Phospho-D-1'-ribulosylformimino)-5-amino-1-(5''-phospho-D-ribosyl)-4-imidazolecarboxamide + L-Glutamine <=> D-erythro-1-(Imidazol-4-yl)glycerol 3-phosphate + 1-(5'-Phosphoribosyl)-5-amino-4-imidazolecarboxamide + L-Glutamate (R04558, EC 4.3.2.10). Catalysed by imidazole glycerol-phosphate synthase subunit HisF: hisI (BLHYD_16760), hisF_2 (BLHYD_18820); imidazole glycerol-phosphate synthase subunit HisH: hisH (BLHYD_18830).
6. D-erythro-1-(Imidazol-4-yl)glycerol 3-phosphate => 3-(Imidazol-4-yl)-2-oxopropyl phosphate. D-erythro-1-(Imidazol-4-yl)glycerol 3-phosphate <=> 3-(Imidazol-4-yl)-2-oxopropyl phosphate + H2O (R03457, EC 4.2.1.19). Catalysed by imidazoleglycerol-phosphate dehydratase: hisB (BLHYD_16770).
7. 3-(Imidazol-4-yl)-2-oxopropyl phosphate => L-Histidinol phosphate. L-Histidinol phosphate + 2-Oxoglutarate <=> 3-(Imidazol-4-yl)-2-oxopropyl phosphate + L-Glutamate (R03243, EC 2.6.1.9). Catalysed by histidinol-phosphate aminotransferase: hisC_1, hisC_3.
8. L-Histidinol phosphate => L-Histidinol. L-Histidinol phosphate + H2O <=> L-Histidinol + Orthophosphate (R03013, EC 3.1.3.15). Catalysed by histidinol-phosphatase (PHP family): hisK (BLHYD_20460).
9. L-Histidinol => L-Histidinal. L-Histidinol + NAD+ <=> L-Histidinal + NADH + H+ (R03012, EC 1.1.1.23). Catalysed by histidinol dehydrogenase: hisD (BLHYD_16780).
10. L-Histidinal => L-Histidine. L-Histidinal + H2O + NAD+ <=> L-Histidine + NADH + H+ (R01163, EC 1.1.1.23). Catalysed by histidinol dehydrogenase: hisD.

## Methionine biosynthesis, aspartate => homoserine => methionine (module M00017, partly present)
1. L-Aspartate => 4-Phospho-L-aspartate. Reaction R00480 (yclM), as in step 1 of module M00527.
2. 4-Phospho-L-aspartate => L-Aspartate 4-semialdehyde. Reaction R02291 (asd2), as in step 2 of module M00527.
3. L-Aspartate 4-semialdehyde => L-Homoserine. L-Homoserine + NAD+ <=> L-Aspartate 4-semialdehyde + NADH + H+ (R01773, EC 1.1.1.3). Catalysed by homoserine dehydrogenase: hom_1 (BLHYD_03510), hom_2 (BLHYD_20380). Alternatively: L-Homoserine + NADP+ <=> L-Aspartate 4-semialdehyde + NADPH + H+ (R01775, EC 1.1.1.3). Catalysed by homoserine dehydrogenase: hom_1, hom_2.
4. L-Homoserine => O-Succinyl-L-homoserine. Succinyl-CoA + L-Homoserine <=> CoA + O-Succinyl-L-homoserine (R01777, EC 2.3.1.46). Catalysed by homoserine O-succinyltransferase/O-acetyltransferase: metAA (BLHYD_13070).
5. O-Succinyl-L-homoserine => L-Cystathionine. Reaction R03260. No gene is listed for this step.
6. From the product of step 3: L-Homoserine => O-Phospho-L-homoserine. Reaction R01771. No gene is listed for this step.
7. O-Phospho-L-homoserine => L-Cystathionine. Reaction R13363. No gene is listed for this step.
8. L-Cystathionine => L-Homocysteine. Reaction R01286. No gene is listed for this step.
9. L-Homocysteine => L-Methionine. 5-Methyltetrahydrofolate + L-Homocysteine <=> Tetrahydrofolate + L-Methionine (R00946, EC 2.1.1.13). Catalysed by 5-methyltetrahydrofolate--homocysteine methyltransferase: yitJ_2 (BLHYD_18570).

## Isoleucine biosynthesis, pyruvate => 2-oxobutanoate (module M00535, partly present)
1. Pyruvate => (R)-2-Methylmalate. Reaction R07399. No gene is listed for this step.
2. (R)-2-Methylmalate => 2-Methylmaleate. (R)-2-Methylmalate <=> 2-Methylmaleate + H2O (R03896, EC 4.2.1.35). Catalysed by 3-isopropylmalate/(R)-2-methylmalate dehydratase large subunit: dmdA (BLHYD_21760); 3-isopropylmalate/(R)-2-methylmalate dehydratase small subunit: dmdB (BLHYD_21750).
3. 2-Methylmaleate => D-erythro-3-Methylmalate. 2-Methylmaleate + H2O <=> D-erythro-3-Methylmalate (R03898, EC 4.2.1.35). Catalysed by 3-isopropylmalate/(R)-2-methylmalate dehydratase large subunit: dmdA; 3-isopropylmalate/(R)-2-methylmalate dehydratase small subunit: dmdB.
4. D-erythro-3-Methylmalate => 2-Oxobutanoate. 2-Oxobutanoate + CO2 + NADH + H+ <=> D-erythro-3-Methylmalate + NAD+ (R00994, EC 1.1.1.85). Catalysed by 3-isopropylmalate dehydrogenase: leuB (BLHYD_18760).

## Cysteine biosynthesis, methionine => cysteine (module M00609, partly present)
1. L-Methionine => S-Adenosyl-L-methionine. Orthophosphate + Diphosphate + S-Adenosyl-L-methionine <=> ATP + L-Methionine + H2O (R00177, EC 2.5.1.6). Catalysed by S-adenosylmethionine synthetase: metK (BLHYD_00130).
2. S-Adenosyl-L-methionine => S-Adenosyl-L-homocysteine. Reaction R10404. No gene is listed for this step.
3. S-Adenosyl-L-homocysteine => S-Ribosyl-L-homocysteine. S-Adenosyl-L-homocysteine + H2O <=> S-Ribosyl-L-homocysteine + Adenine (R00194, EC 3.2.2.9). Catalysed by adenosylhomocysteine nucleosidase: mtnN_1 (BLHYD_03120), mtnN_2 (BLHYD_18490).
4. S-Ribosyl-L-homocysteine => L-Homocysteine. S-Ribosyl-L-homocysteine <=> (S)-4,5-Dihydroxypentane-2,3-dione + L-Homocysteine (R01291, EC 4.4.1.21). Catalysed by S-ribosylhomocysteine lyase: luxS (BLHYD_19090).
5. L-Homocysteine => L-Cystathionine. Reaction R10305. No gene is listed for this step.
6. L-Cystathionine => L-Cysteine. Reaction R01001. No gene is listed for this step.

## Serine biosynthesis, glycerate-3P => serine (module M00020, partly present)
1. 3-Phospho-D-glycerate <=> 3-Phosphonooxypyruvate. 3-Phospho-D-glycerate + NAD+ <=> 3-Phosphonooxypyruvate + NADH + H+ (R01513, EC 1.1.1.95). Catalysed by D-3-phosphoglycerate dehydrogenase / 2-oxoglutarate reductase: BLHYD_09800, BLHYD_11530, serA (BLHYD_18720), ghrB_3 (BLHYD_32670), BLHYD_34290.
2. 3-Phosphonooxypyruvate <=> O-Phospho-L-serine. O-Phospho-L-serine + 2-Oxoglutarate <=> 3-Phosphonooxypyruvate + L-Glutamate (R04173, EC 2.6.1.52). Catalysed by phosphoserine aminotransferase: serC (BLHYD_18730).
3. O-Phospho-L-serine => L-Serine. Reaction R00582. No gene is listed for this step.

## Formaldehyde assimilation, ribulose monophosphate pathway (module M00345, partly present)
1. D-Ribulose 5-phosphate + Formaldehyde <=> D-arabino-Hex-3-ulose 6-phosphate. Reaction R05338. No gene is listed for this step.
2. D-arabino-Hex-3-ulose 6-phosphate <=> D-Fructose 6-phosphate. Reaction R05339. No gene is listed for this step.
3. D-Fructose 6-phosphate <=> D-Fructose 1,6-bisphosphate. ATP + D-Fructose 6-phosphate <=> ADP + D-Fructose 1,6-bisphosphate (R00756, EC 2.7.1.11). Catalysed by 6-phosphofructokinase 1: pfkA_1 (BLHYD_00530), pfkA_2 (BLHYD_15110); ATP-dependent phosphofructokinase / diphosphate-dependent phosphofructokinase: pfp_1 (BLHYD_07340), pfp_2 (BLHYD_13950), pfp_3 (BLHYD_28980), pfp_4 (BLHYD_30520).
4. D-Fructose 1,6-bisphosphate <=> D-Glyceraldehyde 3-phosphate. D-Fructose 1,6-bisphosphate <=> Glycerone phosphate + D-Glyceraldehyde 3-phosphate (R01068, EC 4.1.2.13). Catalysed by fructose-bisphosphate aldolase, class I: fda (BLHYD_16720); fructose-bisphosphate aldolase, class II: fba_1 (BLHYD_07720), fba_2 (BLHYD_15100), cbbA (BLHYD_28990), ydjI (BLHYD_32680); fructose-bisphosphate aldolase, class I: lsrF (BLHYD_04750).

## Further reactions
  N-Acetyl-L-citrulline => L-Citrulline. N-Acetyl-L-citrulline + H2O <=> Acetate + L-Citrulline (R09107, EC 3.5.1.16). Catalysed by acetylornithine deacetylase: argE.
  L-2-Amino-6-oxoheptanedioate => meso-2,6-Diaminoheptanedioate. meso-2,6-Diaminoheptanedioate + NADP+ + H2O <=> L-2-Amino-6-oxoheptanedioate + Ammonia + NADPH + H+ (R02755, EC 1.4.1.16). Catalysed by diaminopimelate dehydrogenase: ddh (BLHYD_27020).
  L-Threonine => 2-Oxobutanoate. L-Threonine <=> 2-Oxobutanoate + Ammonia (R00996, EC 4.3.1.19). Catalysed by threonine dehydratase: tdcB (BLHYD_15020).
  O-Phospho-L-homoserine => L-Threonine. O-Phospho-L-homoserine + H2O <=> L-Threonine + Orthophosphate (R01466, EC 4.2.3.1). Catalysed by threonine synthase: thrC (BLHYD_21540).
  Prephenate => L-Arogenate. Oxaloacetate + L-Arogenate <=> L-Aspartate + Prephenate (R01731, EC 2.6.1.57). Catalysed by aromatic-amino-acid transaminase: hisC_2.
  L-Arogenate => L-Phenylalanine. L-Arogenate <=> L-Phenylalanine + H2O + CO2 (R00691, EC 4.2.1.51). Catalysed by chorismate mutase / prephenate dehydratase: pheA.
  D-Ribose 5-phosphate => 5-Phospho-alpha-D-ribose 1-diphosphate. ATP + D-Ribose 5-phosphate <=> AMP + 5-Phospho-alpha-D-ribose 1-diphosphate (R01049, EC 2.7.6.1). Catalysed by ribose-phosphate pyrophosphokinase: prs_1 (BLHYD_15290), prs_2 (BLHYD_30740).
  Pyruvate => Oxaloacetate. ATP + Pyruvate + HCO3- <=> ADP + Orthophosphate + Oxaloacetate (R00344, EC 6.4.1.1). Catalysed by pyruvate carboxylase: pycA (BLHYD_19290).
  3-Methyl-2-oxobutanoic acid => alpha-Isopropylmalate. alpha-Isopropylmalate + CoA <=> Acetyl-CoA + 3-Methyl-2-oxobutanoic acid + H2O (R01213, EC 2.3.3.13). Catalysed by 2-isopropylmalate synthase: leuA (BLHYD_21560).
  alpha-Isopropylmalate => (2R,3S)-3-Isopropylmalate. (2R,3S)-3-Isopropylmalate <=> alpha-Isopropylmalate (R10170, EC 4.2.1.33). Catalysed by 3-isopropylmalate/(R)-2-methylmalate dehydratase large subunit: dmdA; 3-isopropylmalate/(R)-2-methylmalate dehydratase small subunit: dmdB.
  (2R,3S)-3-Isopropylmalate => 4-Methyl-2-oxopentanoate. (2R,3S)-3-Isopropylmalate + NAD+ <=> 4-Methyl-2-oxopentanoate + CO2 + NADH + H+ (R10052, EC 1.1.1.85). Catalysed by 3-isopropylmalate dehydrogenase: leuB.
  L-Aspartate <=> Oxaloacetate. L-Aspartate + 2-Oxoglutarate <=> Oxaloacetate + L-Glutamate (R00355, EC 2.6.1.1). Catalysed by aspartate aminotransferase: dapX, BLHYD_10140, BLHYD_26900; aspartate aminotransferase: aspC_1.
  L-Aspartate => L-Asparagine. ATP + L-Aspartate + Ammonia <=> AMP + Diphosphate + L-Asparagine (R00483, EC 6.3.1.1). Catalysed by aspartate--ammonia ligase: asnA (BLHYD_04300).
  L-Aspartate => L-Asparagine. ATP + L-Aspartate + L-Glutamine + H2O <=> AMP + Diphosphate + L-Asparagine + L-Glutamate (R00578, EC 6.3.5.4). Catalysed by asparagine synthase (glutamine-hydrolysing): asnB (BLHYD_18910).
  L-Glutamate => L-Glutamine. ATP + L-Glutamate + Ammonia <=> ADP + Orthophosphate + L-Glutamine (R00253, EC 6.3.1.2). Catalysed by glutamine synthetase: glnA_1 (BLHYD_18920), glnA_2 (BLHYD_18930), glnA_3 (BLHYD_25950).
  L-Glutamine => L-Glutamate. 2 L-Glutamate + NADP+ <=> L-Glutamine + 2-Oxoglutarate + NADPH + H+ (R00114, EC 1.4.1.13). Catalysed by glutamate synthase (NADPH) small chain: gltB_1 (BLHYD_23570).
  L-Threonine <=> Glycine. L-Threonine <=> Glycine + Acetaldehyde (R00751, EC 4.1.2.48). Catalysed by threonine aldolase: ltaE (BLHYD_08460).
  Glycine <=> L-Serine. 5,10-Methylenetetrahydrofolate + Glycine + H2O <=> Tetrahydrofolate + L-Serine (R00945, EC 2.1.2.1). Catalysed by glycine hydroxymethyltransferase: glyA_1 (BLHYD_00830), glyA_2 (BLHYD_08910), glyA_3 (BLHYD_09890), glyA_4 (BLHYD_31130).
  L-Serine => Pyruvate. L-Serine <=> Pyruvate + Ammonia (R00220, EC 4.3.1.17, 4.3.1.19). Catalysed by L-serine dehydratase: sdhB (BLHYD_01440), sdhA (BLHYD_01450); threonine dehydratase: tdcB.
  2-Oxoglutarate <=> L-Glutamate. L-Alanine + 2-Oxoglutarate <=> Pyruvate + L-Glutamate (R00258, EC 2.6.1.2). Catalysed by alanine-synthesizing transaminase: alaA (BLHYD_12950).
  (S)-1-Pyrroline-5-carboxylate => L-Proline. L-Proline + NAD+ <=> (S)-1-Pyrroline-5-carboxylate + NADH + H+ (R01248, EC 1.5.1.2). Catalysed by pyrroline-5-carboxylate reductase: proC.
  O-Phospho-L-serine => L-Cysteine. O-Phospho-L-serine + Hydrogen sulfide <=> L-Cysteine + Orthophosphate (R07274, EC 2.5.1.47). Catalysed by cysteine synthase: cysK_1, cysK_2, cysK_3.
  L-Histidinol => L-Histidine. L-Histidinol + 2 NAD+ + H2O <=> L-Histidine + 2 NADH + 2 H+ (R01158, EC 1.1.1.23). Catalysed by histidinol dehydrogenase: hisD.
  L-Leucine <=> 4-Methyl-2-oxopentanoate. L-Leucine + 2-Oxoglutarate <=> 4-Methyl-2-oxopentanoate + L-Glutamate (R01090, EC 2.6.1.42). Catalysed by branched-chain amino acid aminotransferase: ilvE_1, ilvE_2.

## Modules complete in this genome
  Lysine biosynthesis, DAP dehydrogenase pathway, aspartate => lysine (M00526)
  Lysine biosynthesis, DAP aminotransferase pathway, aspartate => lysine (M00527)
  Valine/isoleucine biosynthesis, pyruvate => valine / 2-oxobutanoate => isoleucine (M00019)
  Cysteine biosynthesis, serine => cysteine (M00021)
  Phenylalanine biosynthesis, chorismate => phenylpyruvate => phenylalanine (M00024)
  Tyrosine biosynthesis, chorismate => HPP => tyrosine (M00025)
  Ornithine biosynthesis, glutamate => ornithine (M00028)
  Citrate cycle, first carbon oxidation, oxaloacetate => 2-oxoglutarate (M00010)
  Glycolysis, core module involving three-carbon compounds (M00002)
  PRPP biosynthesis, ribose-5P => PRPP (M00005)
  Pentose phosphate pathway, non-oxidative phase, fructose-6P => ribose-5P (M00007)
  Proline biosynthesis, glutamate => proline (M00015)
  Isoleucine biosynthesis, threonine => 2-oxobutanoate => isoleucine (M00570)
  Leucine biosynthesis, 2-oxoisovalerate => 2-oxoisocaproate (M00432)
  Arginine biosynthesis, ornithine => arginine (M00844)
